One subsystem of KBase model GCF_001021045.1, a genome-scale metabolic model of Corynebacterium testudinoris: 9 reactions and 7 genes.
The model file names no subsystems; reactions are grouped by the subsystem or pathway that their identifiers have in BiGG, VMH, KEGG or MetaCyc, so a group may be only a fragment of its pathway.

reaction | equation | compartment | EC | gene rule | PMID
Succinyl-CoA:2,3,4,5-tetrahydropyridine-2,6-dicarboxylate N-succinyltransferase | CoA + N-Succinyl-L-2-amino-6-oxopimelate => H2O + Succinyl-CoA + tetrahydrodipicolinate | cytosol | 2.3.1.117 | CTEST_RS04805 and CTEST_RS04815 | -
rxn03012 | L-2-Amino-6-oxopimelate <=> H2O + H+ + tetrahydrodipicolinate | cytosol | 3.5.99.- | - | -
N-Succinyl-LL-2,6-diaminoheptanedioate amidohydrolase | H2O + N-Succinyl-L-2,6-diaminopimelate <=> Succinate + LL-2,6-Diaminopimelate | cytosol | 3.5.1.18 | CTEST_RS04820 | -
LL-2,6-Diaminoheptanedioate 2-epimerase | LL-2,6-Diaminopimelate <=> meso-2,6-Diaminopimelate | cytosol | 5.1.1.7 | CTEST_RS07735 | -
UDP-N-acetylmuramoyl-L-alanyl-D-glutamate:(L)-meso-2,6-diaminoheptanedioate gamma-ligase (ADP-forming) | ATP + meso-2,6-Diaminopimelate + UDP-N-acetylmuramoyl-L-alanyl-D-glutamate => ADP + Phosphate + H+ + UDP-N-acetylmuramoyl-L-alanyl-D-gamma-glutamyl-meso-2-6-diaminopimelate | cytosol | 6.3.2.13 | CTEST_RS08870 | -
UDP-N-acetylmuramoyl-L-alanyl-D-glutamyl-meso-2,6-diaminoheptanedioate:D-alanyl-D-alanine ligase(ADP-forming) | ATP + Ala-Ala + UDP-N-acetylmuramoyl-L-alanyl-D-gamma-glutamyl-meso-2-6-diaminopimelate => ADP + Phosphate + H+ + UDP-N-acetylmuramoyl-L-alanyl-D-glutamyl-6-carboxy-L-lysyl-D-alanyl- D-alanine | cytosol | 6.3.2.10, 6.3.2.15 | - | -
meso-2,6-diaminoheptanedioate:NADP+ oxidoreductase (deaminating) | H2O + NADP + meso-2,6-Diaminopimelate <=> NADPH + NH3 + H+ + L-2-Amino-6-oxopimelate | cytosol | 1.4.1.16 | CTEST_RS11245 | -
meso-2,6-diaminoheptanedioate carboxy-lyase (L-lysine-forming) | H+ + meso-2,6-Diaminopimelate => CO2 + L-Lysine | cytosol | 4.1.1.20 | CTEST_RS05140 | -
2,3,4,5-Tetrahydrodipicolinate:NADP+ oxidoreductase | NADPH + H+ + Dihydrodipicolinate => NADP + tetrahydrodipicolinate | cytosol | 1.3.1.26 | - | -

Genes: CTEST_RS07735, CTEST_RS08870, CTEST_RS11245, CTEST_RS05140, CTEST_RS04805, CTEST_RS04815, CTEST_RS04820

Subsystem: Lysine biosynthesis